seed.pwy49 in an organism or community that the file does not name
Subsystem of Bacteria_sp_5 (MetabioinfomicsLab/Sanguineti_2025_code), a genome-scale metabolic model of an organism or community that the file does not name. It holds 20 reactions and 4 genes.

1. L-Homoserine:NAD+ oxidoreductase (rxn01301_c0), EC 1.1.1.3
   H+ + NADH + L-Aspartate4-semialdehyde → NAD + L-Homoserine  (cytosol)
   Genes: mca_mca_bin_89263_contig_141944_2301_1084

2. L-Homoserine:NADP+ oxidoreductase (rxn01302_c0), EC 1.1.1.3
   H+ + NADPH + L-Aspartate4-semialdehyde → NADP + L-Homoserine  (cytosol)
   Genes: mca_mca_bin_89263_contig_141944_2301_1084

3. L-Cystine L-Cysteine-lyase (deaminating) (rxn01735_c0), EC 4.4.1.8, 4.4.1.13
   H2O + L-Cystine ⇌ Pyruvate + NH3 + Thiocysteine  (cytosol)

4. ATP:L-selenomethione S-adenosyltransferase (rxn03264_c0), EC 2.5.1.6, 2.4.2.13
   H2O + ATP + Selenomethionine → PPi + Phosphate + H+ + Se-Adenosylselenomethionine  (cytosol)
   Genes: mca_mca_bin_89263_contig_123230_614_3

5. O-Acetylhomoserine succinate-lyase (adding cysteine) (rxn03382_c0), EC 2.5.1.48
   Selenocysteine + O-Acetylhomoserine ⇌ H+ + Acetate + Selenocystathionine  (cytosol)
   Genes: mca_mca_bin_89263_contig_150162_1130_3

6. O-Acetyl-L-homoserine succinate-lyase (adding cysteine) (rxn02302_c0), EC 2.5.1.48
   L-Cysteine + O-Acetyl-L-homoserine ⇌ H+ + Acetate + Cystathionine  (cytosol)
   Genes: mca_mca_bin_89263_contig_150162_1130_3

7. Cystathionine L-homocysteine-lyase (deaminating) (rxn00950_c0), EC 4.4.1.8, 4.4.1.13
   H2O + Cystathionine → Pyruvate + NH3 + Homocysteine  (cytosol)
   Genes: mca_mca_bin_89263_contig_150162_1145_3

8. O4-succinyl-L-homoserine:hydrogen sulfide S-(3-amino-3-carboxypropyl)transferase (rxn05957_c0), EC 2.5.1.48
   H2S + O-Succinyl-L-homoserine ⇌ Homocysteine + Succinate  (cytosol)
   Genes: mca_mca_bin_89263_contig_150162_1130_3

9. O-Succinyl-L-homoserine succinate-lyase (adding cysteine) (rxn01816_c0), EC 2.5.1.48
   H+ + Cystathionine + Succinate ⇌ L-Cysteine + O-Succinyl-L-homoserine  (cytosol)
   Genes: mca_mca_bin_89263_contig_150162_1130_3

10. L-Cysteine hydrogen-sulfide-lyase (deaminating; pyruvate-forming) (rxn00566_c0), EC 4.4.1.8, 4.4.1.13
   H2O + L-Cysteine → H+ + Pyruvate + NH3 + H2S  (cytosol)

11. O-Succinyl-L-homoserine succinate-lyase (adding cysteine) (rxn15395_c0), EC 2.5.1.48
   L-Cysteine + O-Succinyl-L-homoserine ⇌ H+ + Succinate + (2R)-2-azaniumyl-4-{[(2R)-2-azaniumyl-2-carboxylatoethyl]sulfanyl}butanoate  (cytosol)
   Genes: mca_mca_bin_89263_contig_150162_1130_3

12. O4-succinyl-L-homoserine:L-selenocysteine Se-(3-amino-3-carboxypropyl)transferase (rxn03383_c0), EC 2.5.1.48
   Selenocysteine + O-Succinylhomoserine ⇌ H+ + Succinate + Selenocystathionine  (cytosol)
   Genes: mca_mca_bin_89263_contig_150162_1130_3

13. Selenocystathionine L-homocysteine-lyase (deaminating) (rxn03379_c0), EC 4.4.1.8, 4.4.1.13
   H2O + Selenocystathionine → Pyruvate + NH3 + Selenohomocysteine  (cytosol)
   Genes: mca_mca_bin_89263_contig_150162_1145_3

14. O-phosphorylhomoserine:selenocysteine Se-(3-amino-3-carboxypropyl)transferase (rxn06820_c0), EC 2.5.1.48
   Selenocysteine + O-Phosphorylhomoserine ⇌ Phosphate + H+ + Selenocystathionine  (cytosol)
   Genes: mca_mca_bin_89263_contig_150162_1130_3

15. L-cystathionine L-homocysteine-lyase (deaminating; pyruvate-forming) (rxn15166_c0), EC 4.4.1.8, 4.4.1.13
   H2O + (2R)-2-azaniumyl-4-{[(2R)-2-azaniumyl-2-carboxylatoethyl]sulfanyl}butanoate → Pyruvate + NH3 + Homocysteine  (cytosol)
   Genes: mca_mca_bin_89263_contig_150162_1145_3

16. O-succinylhomoserine lyase (methanethiol) (rxn09948_c0), EC 2.5.1.48
   O-Succinyl-L-homoserine + MTTL → H+ + L-Methionine + Succinate  (cytosol)
   Genes: mca_mca_bin_89263_contig_150162_1130_3

17. ATP:L-methionine S-adenosyltransferase (rxn00126_c0), EC 2.5.1.6, 2.4.2.13
   H2O + ATP + L-Methionine → PPi + Phosphate + H+ + S-Adenosyl-L-methionine  (cytosol)
   Genes: mca_mca_bin_89263_contig_123230_614_3

18. RS-CH2-CH(NH3+)COO- thiol-lyase (deaminating) (rxn06404_c0), EC 4.4.1.8, 4.4.1.13
   H2O + H+ + S-Aryl-L-cysteine → Pyruvate + NH3 + RSH  (cytosol)
   Genes: mca_mca_bin_89263_contig_150162_1145_3

19. 2-Aminobut-2-enoate aminohydrolase (spontaneous) (rxn14167_c0), EC 4.4.1.2
   H2O + 2-Aminobut-2-enoate → NH3 + 2-Oxobutyrate  (cytosol)
   Genes: mca_mca_bin_89263_contig_150162_1130_3

20. O-phosphorylhomoserine:selenocysteine Se-(3-amino-3-carboxypropyl)transferase (rxn15500_c0), EC 2.5.1.48
   Selenocysteine + O-Phospho-L-homoserine → Phosphate + Selenocystathionine  (cytosol)
   Genes: mca_mca_bin_89263_contig_150162_1130_3